ecModel (SysBioChalmers/EnzymeConstrained_humanModels): Transport, peroxisomal
Organism: Homo sapiens
121 reactions and 30 genes.
The model file names no subsystems; reactions are grouped by the subsystem or pathway that their identifiers have in BiGG, VMH, KEGG or MetaCyc, so a group may be only a fragment of its pathway.

1. HMR 1758 (HMR_1758)
   25(R)TetraHCA-CoA [cytosol] → 25(R)TetraHCA-CoA [peroxisome]
   Genes: SLC27A5 or SLC27A2

2. HMR 1759 (HMR_1759)
   3,7,24THCA-CoA [cytosol] → 3,7,24THCA-CoA [peroxisome]

3. HMR_1286
   leukotriene E4 [cytosol] → leukotriene E4 [peroxisome]

4. HMR_3020
   (15Z)-tetracosenoyl-CoA [cytosol] → (15Z)-tetracosenoyl-CoA [peroxisome]
   Genes: ABCD1

5. HMR 3023 (HMR_3023)
   hexacosenoyl-CoA [cytosol] → hexacosenoyl-CoA [peroxisome]
   Genes: ABCD1

6. HMR_3473
   AMP [peroxisome] + ATP [cytosol] → AMP [cytosol] + ATP [peroxisome]
   Genes: SLC25A17

7. HMR_4908
   ADP [cytosol] + ATP [peroxisome] → ADP [peroxisome] + ATP [cytosol]

8. HMR_7646
   D-alanine [cytosol] → D-alanine [peroxisome]
   Genes: SLC36A1

9. HMR_8754
   hypoxanthine [cytosol] → hypoxanthine [peroxisome]

10. ATP-Binding Cassette (ABC) Tcdb:3.A.1.203.3 (r2497)
   arachidonate [cytosol] + ATP [cytosol] + H2O [cytosol] → ADP [cytosol] + arachidonate [peroxisome] + H+ [cytosol] + Pi [cytosol]
   Genes: ABCD1

11. ATP-Binding Cassette (ABC) Tcdb:3.A.1.203.3 (r2499)
   ATP [cytosol] + H2O [cytosol] + propanoyl-CoA [cytosol] → ADP [cytosol] + H+ [cytosol] + Pi [cytosol] + propanoyl-CoA [peroxisome]
   Genes: ABCD1

12. ATP-Binding Cassette (ABC) Tcdb:3.A.1.203.3 (r2501)
   ATP [cytosol] + choloyl-CoA [cytosol] + H2O [cytosol] → ADP [cytosol] + choloyl-CoA [peroxisome] + H+ [cytosol] + Pi [cytosol]
   Genes: ABCD1

13. ATP-Binding Cassette (ABC) Tcdb:3.A.1.203.3 (r2502)
   ATP [cytosol] + H2O [cytosol] + linoleoyl-CoA [cytosol] → ADP [cytosol] + H+ [cytosol] + linoleoyl-CoA [peroxisome] + Pi [cytosol]
   Genes: ABCD1

14. ATP-Binding Cassette (ABC) Tcdb:3.A.1.203.3 (r2503)
   arachidonyl-CoA [cytosol] + ATP [cytosol] + H2O [cytosol] → ADP [cytosol] + arachidonyl-CoA [peroxisome] + H+ [cytosol] + Pi [cytosol]
   Genes: ABCD1

15. ATP-Binding Cassette (ABC) Tcdb:3.A.1.203.1 (r2517)
   3alpha,7alpha,12alpha-trihydroxy-5beta-cholestanate [cytosol] + ATP [cytosol] + H2O [cytosol] → 3alpha,7alpha,12alpha-trihydroxy-5beta-cholestanate [peroxisome] + ADP [cytosol] + H+ [cytosol] + Pi [cytosol]
   Genes: ABCD3

16. ATP-Binding Cassette (ABC) Tcdb:3.A.1.203.1 (r2518)
   3alpha,7alpha-dihydroxy-5beta-cholestanate [cytosol] + ATP [cytosol] + H2O [cytosol] → 3alpha,7alpha-dihydroxy-5beta-cholestanate [peroxisome] + ADP [cytosol] + H+ [cytosol] + Pi [cytosol]
   Genes: ABCD3

17. Transport of Palmitoylcoa into Peroxisomes (C16txc)
   ATP [cytosol] + H2O [cytosol] + palmitoyl-CoA [cytosol] → ADP [cytosol] + H+ [cytosol] + palmitoyl-CoA [peroxisome] + Pi [cytosol]
   Genes: ABCD1

18. Transport of Docosapentenoylcoa into Peroxisomes. (DCSPTN1COAtxc)
   (4Z,7Z,10Z,13Z,16Z)-docosapentaenoyl-CoA [cytosol] + ATP [cytosol] + H2O [cytosol] → (4Z,7Z,10Z,13Z,16Z)-docosapentaenoyl-CoA [peroxisome] + ADP [cytosol] + H+ [cytosol] + Pi [cytosol]
   Genes: ABCD1

19. Transport of 13-Docosenoylcoa into Peroxisomes (DOCO13ECOAtxc)
   ATP [cytosol] + H2O [cytosol] + 13-Docosenoyl Coenzyme A [cytosol] → ADP [cytosol] + H+ [cytosol] + Pi [cytosol] + 13-Docosenoyl Coenzyme A [peroxisome]
   Genes: ABCD1

20. Transport of Behenoylcoa into Peroxisomes (DOCOSCOAtxc)
   ATP [cytosol] + docosanoyl-CoA [cytosol] + H2O [cytosol] → ADP [cytosol] + docosanoyl-CoA [peroxisome] + H+ [cytosol] + Pi [cytosol]
   Genes: ABCD1

21. Transport of Nervonylcoa into Peroxisomes (NRVNCCOAtxc)
   (15Z)-tetracosenoyl-CoA [cytosol] + ATP [cytosol] + H2O [cytosol] → (15Z)-tetracosenoyl-CoA [peroxisome] + ADP [cytosol] + H+ [cytosol] + Pi [cytosol]
   Genes: ABCD1

22. Transport of Pristanoylcoa from Cytosol to Peroxisomes. (PRISTCOAtcx)
   ATP [cytosol] + H2O [cytosol] + Pristanoyl Coenzyme A [cytosol] → ADP [cytosol] + H+ [cytosol] + Pi [cytosol] + Pristanoyl Coenzyme A [peroxisome]
   Genes: ABCD3

23. Transport of Phytanoylcoa from Cytosol to Peroxisomes. (SCP21cx)
   ATP [cytosol] + H2O [cytosol] + phytanoyl-CoA [cytosol] → ADP [cytosol] + H+ [cytosol] + phytanoyl-CoA [peroxisome] + Pi [cytosol]
   Genes: ABCD3

24. Transport of Stearoyl Coenzyme A from Cytosol to Peroxisomes (STCOATxc)
   ATP [cytosol] + H2O [cytosol] + stearoyl-CoA [cytosol] → ADP [cytosol] + H+ [cytosol] + Pi [cytosol] + stearoyl-CoA [peroxisome]
   Genes: ABCD1

25. Transport of Stearidonylcoa into Peroxisomes. (STRDNCCOAtxc)
   (6Z,9Z,12Z,15Z)-octadecatetraenoyl-CoA [cytosol] + ATP [cytosol] + H2O [cytosol] → ADP [cytosol] + H+ [cytosol] + Pi [cytosol] + (6Z,9Z,12Z,15Z)-octadecatetraenoyl-CoA [peroxisome]
   Genes: ABCD1

26. HMR_7777
   NADP+ [peroxisome] → NADP+ [cytosol]

27. HMR_7779
   NADPH [cytosol] → NADPH [peroxisome]

28. (reversible) (HMR_4908_REV)
   ADP [peroxisome] + ATP [cytosol] → ADP [cytosol] + ATP [peroxisome]

29. (arm) (arm_HMR_1665)
   cholate → pmet_HMR_1665  (peroxisome)
   Genes: SLC27A5 or SLC27A2

30. (arm) (arm_HMR_3008)
   ATP + H2O + propanoyl-CoA → pmet_HMR_3008  (cytosol)
   Genes: IDH3G or PDZD4 or ABCD1 or SLC6A8 or PNCK or DUSP9 or SSR4 or SRPK3 or BCAP31 or PLXNB3 or L1CAM

31. (arm) (arm_HMR_3011)
   ATP + H2O + palmitoyl-CoA → pmet_HMR_3011  (cytosol)
   Genes: IDH3G or PDZD4 or ABCD1 or SLC6A8 or PNCK or DUSP9 or SSR4 or SRPK3 or BCAP31 or PLXNB3 or L1CAM

32. (arm) (arm_HMR_3013)
   ATP + H2O + linoleoyl-CoA → pmet_HMR_3013  (cytosol)
   Genes: IDH3G or PDZD4 or ABCD1 or SLC6A8 or PNCK or DUSP9 or SSR4 or SRPK3 or BCAP31 or PLXNB3 or L1CAM

33. (arm) (arm_HMR_3014)
   arachidonyl-CoA + ATP + H2O → pmet_HMR_3014  (cytosol)
   Genes: IDH3G or PDZD4 or ABCD1 or SLC6A8 or PNCK or DUSP9 or SSR4 or SRPK3 or BCAP31 or PLXNB3 or L1CAM

34. (arm) (arm_HMR_3017)
   (13Z)-eicosenoyl-CoA + ATP + H2O → pmet_HMR_3017  (cytosol)
   Genes: IDH3G or PDZD4 or ABCD1 or SLC6A8 or PNCK or DUSP9 or SSR4 or SRPK3 or BCAP31 or PLXNB3 or L1CAM

35. HMR_0713
   AKG [cytosol] + isocitrate [peroxisome] → AKG [peroxisome] + isocitrate [cytosol]
   Genes: HIF1A

36. HMR_6986
   isocitrate [cytosol] → isocitrate [peroxisome]

37. (reversible) (HMR_6986_REV)
   isocitrate [peroxisome] → isocitrate [cytosol]

38. Mitochondrial Carrier (Mc) Tcdb:2.A.29.7.2 (reversible) (r1147_REV)
   AKG [mitochondria] + isocitrate [cytosol] → AKG [cytosol] + isocitrate [mitochondria]
   Genes: SLC25A1

39. Mitochondrial Carrier (Mc) Tcdb:2.A.29.7.2 (r1147)
   AKG [cytosol] + isocitrate [mitochondria] → AKG [mitochondria] + isocitrate [cytosol]
   Genes: SLC25A1

40. HMR 1104 (HMR_1104)
   leukotriene B4 [cytosol] → leukotriene B4 [peroxisome]

41. (reversible) (HMR_1104_REV)
   leukotriene B4 [peroxisome] → leukotriene B4 [cytosol]

42. HMR_1144
   5-oxo-6-trans-LTB4 [cytosol] → 5-oxo-6-trans-LTB4 [peroxisome]

43. (reversible) (HMR_1144_REV)
   5-oxo-6-trans-LTB4 [peroxisome] → 5-oxo-6-trans-LTB4 [cytosol]

44. HMR 1242 (HMR_1242)
   20-COOH-10,11-dihydro-LTB4 [cytosol] → 20-COOH-10,11-dihydro-LTB4 [peroxisome]

45. (reversible) (HMR_1242_REV)
   20-COOH-10,11-dihydro-LTB4 [peroxisome] → 20-COOH-10,11-dihydro-LTB4 [cytosol]

46. HMR_2407
   (6Z,9Z,12Z,15Z,18Z)-tetracosapentaenoyl-CoA [cytosol] → (6Z,9Z,12Z,15Z,18Z)-tetracosapentaenoyl-CoA [peroxisome]
   Genes: ABCD1

47. (reversible) (HMR_2407_REV)
   (6Z,9Z,12Z,15Z,18Z)-tetracosapentaenoyl-CoA [peroxisome] → (6Z,9Z,12Z,15Z,18Z)-tetracosapentaenoyl-CoA [cytosol]
   Genes: ABCD1

48. HMR_2509
   (6Z,9Z,12Z,15Z,18Z,21Z)-tetracosahexaenoyl-CoA [cytosol] → (6Z,9Z,12Z,15Z,18Z,21Z)-tetracosahexaenoyl-CoA [peroxisome]
   Genes: ABCD1

49. (reversible) (HMR_2509_REV)
   (6Z,9Z,12Z,15Z,18Z,21Z)-tetracosahexaenoyl-CoA [peroxisome] → (6Z,9Z,12Z,15Z,18Z,21Z)-tetracosahexaenoyl-CoA [cytosol]
   Genes: ABCD1

50. HMR_2575
   EPA [cytosol] → EPA [peroxisome]

51. (reversible) (HMR_2575_REV)
   EPA [peroxisome] → EPA [cytosol]

52. HMR_3007
   H+ [cytosol] + L-lactate [cytosol] → H+ [peroxisome] + L-lactate [peroxisome]
   Genes: SLC16A1

53. Major Facilitator (Mfs) Tcdb:2.A.1.13.1 (r2516)
   H+ [peroxisome] + L-lactate [peroxisome] → H+ [cytosol] + L-lactate [cytosol]
   Genes: SLC16A1

54. Major Facilitator (Mfs) Tcdb:2.A.1.13.1 (reversible) (r2516_REV)
   H+ [cytosol] + L-lactate [cytosol] → H+ [peroxisome] + L-lactate [peroxisome]
   Genes: SLC16A1

55. (reversible) (HMR_3007_REV)
   H+ [peroxisome] + L-lactate [peroxisome] → H+ [cytosol] + L-lactate [cytosol]
   Genes: SLC16A1

56. HMR 3018 (HMR_3018)
   tricosanoyl-CoA [cytosol] → tricosanoyl-CoA [peroxisome]
   Genes: ABCD1

57. (reversible) (HMR_3018_REV)
   tricosanoyl-CoA [peroxisome] → tricosanoyl-CoA [cytosol]
   Genes: ABCD1

58. HMR_3019
   tetracosanoyl-CoA [cytosol] → tetracosanoyl-CoA [peroxisome]
   Genes: ABCD1

59. (reversible) (HMR_3019_REV)
   tetracosanoyl-CoA [peroxisome] → tetracosanoyl-CoA [cytosol]
   Genes: ABCD1

60. Transport of Lignocericyl Coenzyme A from Cytosol to Peroxisome. (LGNCCOAtcx)
   ATP [cytosol] + H2O [cytosol] + tetracosanoyl-CoA [cytosol] → ADP [cytosol] + H+ [cytosol] + Pi [cytosol] + tetracosanoyl-CoA [peroxisome]
   Genes: ABCD1

61. HMR 3021 (HMR_3021)
   12,15,18,21-tetracosatetraenoyl-CoA [cytosol] → 12,15,18,21-tetracosatetraenoyl-CoA [peroxisome]
   Genes: ABCD1

62. (reversible) (HMR_3021_REV)
   12,15,18,21-tetracosatetraenoyl-CoA [peroxisome] → 12,15,18,21-tetracosatetraenoyl-CoA [cytosol]
   Genes: ABCD1

63. HMR_3022
   hexacosanoyl-CoA [cytosol] → hexacosanoyl-CoA [peroxisome]
   Genes: ABCD1

64. (reversible) (HMR_3022_REV)
   hexacosanoyl-CoA [peroxisome] → hexacosanoyl-CoA [cytosol]
   Genes: ABCD1

65. HMR_3024
   (9Z,12Z,15Z,18Z,21Z)-tetracosapentaenoyl-CoA [cytosol] → (9Z,12Z,15Z,18Z,21Z)-tetracosapentaenoyl-CoA [peroxisome]
   Genes: ABCD1

66. (reversible) (HMR_3024_REV)
   (9Z,12Z,15Z,18Z,21Z)-tetracosapentaenoyl-CoA [peroxisome] → (9Z,12Z,15Z,18Z,21Z)-tetracosapentaenoyl-CoA [cytosol]
   Genes: ABCD1

67. HMR_3025
   (9Z,12Z,15Z,18Z)-tetracosatetraenoyl-CoA [cytosol] → (9Z,12Z,15Z,18Z)-tetracosatetraenoyl-CoA [peroxisome]
   Genes: ABCD1

68. (reversible) (HMR_3025_REV)
   (9Z,12Z,15Z,18Z)-tetracosatetraenoyl-CoA [peroxisome] → (9Z,12Z,15Z,18Z)-tetracosatetraenoyl-CoA [cytosol]
   Genes: ABCD1

69. HMR_3026
   L-carnitine [cytosol] → L-carnitine [peroxisome]
   Genes: SLC22A5

70. Facilitated Diffusion (r1006)
   L-carnitine [peroxisome] + malonyl-carnitin [cytosol] → L-carnitine [cytosol] + malonyl-carnitin [peroxisome]

71. (reversible) (HMR_3026_REV)
   L-carnitine [peroxisome] → L-carnitine [cytosol]
   Genes: SLC22A5

72. Esterification of Butyrylcoa to Butyrylcarnitine for Transport (No1) (C4xNo1)
   butyryl-CoA [peroxisome] + L-carnitine [peroxisome] + 0.000756888 prot_Q9UKG9 [extracellular] → CoA [peroxisome] + O-butanoylcarnitine [peroxisome]
   Genes: CROT

73. Transport of Bytyrylcarnitine from Peroxisomes (C4tcx)
   O-butanoylcarnitine [peroxisome] → O-butanoylcarnitine [cytosol]
   Genes: SLC25A20

74. Transport of Bytyrylcarnitine from Peroxisomes (reversible) (C4tcx_REV)
   O-butanoylcarnitine [cytosol] → O-butanoylcarnitine [peroxisome]
   Genes: SLC25A20

75. Esterification of Butyrylcoa to Butyrylcarnitine for Transport (reversible) (No1) (C4x_REVNo1)
   CoA [peroxisome] + O-butanoylcarnitine [peroxisome] + 0.000756888 prot_Q9UKG9 [extracellular] → butyryl-CoA [peroxisome] + L-carnitine [peroxisome]
   Genes: CROT

76. Esterification of Of Hexanoylcoa for Transport into Cytosol (No1) (C6COAtNo1)
   hexanoyl-CoA [peroxisome] + L-carnitine [peroxisome] + 0.000756888 prot_Q9UKG9 [extracellular] → CoA [peroxisome] + Hexanoyl Carnitine [peroxisome]
   Genes: CROT

77. Transport of Hexanoylcarnitine into Cytosol (C6CRNtcx)
   Hexanoyl Carnitine [peroxisome] → Hexanoyl Carnitine [cytosol]
   Genes: SLC25A20

78. Transport of Hexanoylcarnitine into Cytosol (reversible) (C6CRNtcx_REV)
   Hexanoyl Carnitine [cytosol] → Hexanoyl Carnitine [peroxisome]
   Genes: SLC25A20

79. Esterification of Of Hexanoylcoa for Transport into Cytosol (reversible) (No1) (C6COAt_REVNo1)
   CoA [peroxisome] + Hexanoyl Carnitine [peroxisome] + 0.000756888 prot_Q9UKG9 [extracellular] → hexanoyl-CoA [peroxisome] + L-carnitine [peroxisome]
   Genes: CROT

80. Transport of Hexanoate, Peroxisome (HXCOAtx)
   hexanoyl-CoA [peroxisome] → hexanoyl-CoA [cytosol]

81. Transport of Hexanoate, Peroxisome (reversible) (HXCOAtx_REV)
   hexanoyl-CoA [cytosol] → hexanoyl-CoA [peroxisome]

82. HMR_3850
   sarcosine [cytosol] → sarcosine [peroxisome]

83. (reversible) (HMR_3850_REV)
   sarcosine [peroxisome] → sarcosine [cytosol]

84. HMR_4393
   DHAP [cytosol] → DHAP [peroxisome]

85. (reversible) (HMR_4393_REV)
   DHAP [peroxisome] → DHAP [cytosol]

86. HMR_4468
   serine [cytosol] → serine [peroxisome]

87. (reversible) (HMR_4468_REV)
   serine [peroxisome] → serine [cytosol]

88. HMR_4930
   H+ [cytosol] + pyruvate [cytosol] → H+ [peroxisome] + pyruvate [peroxisome]
   Genes: SLC16A8 or SLC16A6 or SLC16A7 or SLC16A3 or SLC16A1 or SLC16A4 or SLC16A5

89. (reversible) (HMR_4930_REV)
   H+ [peroxisome] + pyruvate [peroxisome] → H+ [cytosol] + pyruvate [cytosol]
   Genes: SLC16A8 or SLC16A6 or SLC16A7 or SLC16A3 or SLC16A1 or SLC16A4 or SLC16A5

90. HMR_5452
   Na+ [cytosol] + taurine [cytosol] → Na+ [peroxisome] + taurine [peroxisome]
   Genes: SLC6A6

91. (reversible) (HMR_5452_REV)
   Na+ [peroxisome] + taurine [peroxisome] → Na+ [cytosol] + taurine [cytosol]
   Genes: SLC6A6

92. HMR_6928
   spermine [cytosol] → spermine [peroxisome]

93. (reversible) (HMR_6928_REV)
   spermine [peroxisome] → spermine [cytosol]

94. HMR_7590
   acylglycerone-phosphate [cytosol] → acylglycerone-phosphate [peroxisome]

95. (reversible) (HMR_7590_REV)
   acylglycerone-phosphate [peroxisome] → acylglycerone-phosphate [cytosol]

96. HMR_7596
   alkyl-glycerone-3-phosphate [cytosol] → alkyl-glycerone-3-phosphate [peroxisome]

97. (reversible) (HMR_7596_REV)
   alkyl-glycerone-3-phosphate [peroxisome] → alkyl-glycerone-3-phosphate [cytosol]

98. HMR_7640
   D-aspartate [cytosol] → D-aspartate [peroxisome]

99. (reversible) (HMR_7640_REV)
   D-aspartate [peroxisome] → D-aspartate [cytosol]

100. HMR_7707
   glyoxalate [cytosol] → glyoxalate [peroxisome]

101. (reversible) (HMR_7707_REV)
   glyoxalate [peroxisome] → glyoxalate [cytosol]

102. HMR_8414
   O2- [cytosol] → O2- [peroxisome]

103. (reversible) (HMR_8414_REV)
   O2- [peroxisome] → O2- [cytosol]

104. HMR_8756
   ethanol [cytosol] → ethanol [peroxisome]

105. (reversible) (HMR_8756_REV)
   ethanol [peroxisome] → ethanol [cytosol]

106. HMR_9678
   palmitate [peroxisome] → palmitate [cytosol]

107. ATP-Binding Cassette (ABC) Tcdb:3.A.1.203.3 (r2498)
   ATP [cytosol] + H2O [cytosol] + palmitate [cytosol] → ADP [cytosol] + H+ [cytosol] + palmitate [peroxisome] + Pi [cytosol]
   Genes: ABCD1

108. Carnitine Transport Peroxisome to Mitochondria (CRNtx)
   4,8-dimethylnonanoylcarnitine [peroxisome] → 4,8-dimethylnonanoylcarnitine [mitochondria]

109. Carnitine Transport Peroxisome to Mitochondria (reversible) (CRNtx_REV)
   4,8-dimethylnonanoylcarnitine [mitochondria] → 4,8-dimethylnonanoylcarnitine [peroxisome]

110. Transport of Dimethylnonanoylcarnitine from Peroxisomes to Cytosol (C9BRxtc)
   4,8-dimethylnonanoylcarnitine [peroxisome] → 4,8-dimethylnonanoylcarnitine [cytosol]
   Genes: SLC25A20

111. Transport of Dimethylnonanoylcarnitine from Peroxisomes to Cytosol (reversible) (C9BRxtc_REV)
   4,8-dimethylnonanoylcarnitine [cytosol] → 4,8-dimethylnonanoylcarnitine [peroxisome]
   Genes: SLC25A20

112. Transport of Pristanal, Peroxisomal (PRISTANALtx)
   2(S)-pristanal [peroxisome] → 2(S)-pristanal [cytosol]

113. Transport of Pristanal, Peroxisomal (reversible) (PRISTANALtx_REV)
   2(S)-pristanal [cytosol] → 2(S)-pristanal [peroxisome]

114. Transport of Acetylcarnitine from Peroxisomes to Cytosol (C2tcx)
   O-acetylcarnitine [peroxisome] → O-acetylcarnitine [cytosol]
   Genes: SLC25A20

115. Transport of Acetylcarnitine from Peroxisomes to Cytosol (reversible) (C2tcx_REV)
   O-acetylcarnitine [cytosol] → O-acetylcarnitine [peroxisome]
   Genes: SLC25A20

116. Transport of L-Pipecolic Acid by Sodium Symport, Intracellular (LPIPECOLtx)
   Na+ [cytosol] + L-pipecolate [cytosol] → L-pipecolate [peroxisome] + Na+ [peroxisome]

117. Transport of L-Pipecolic Acid by Sodium Symport, Intracellular (reversible) (LPIPECOLtx_REV)
   L-pipecolate [peroxisome] + Na+ [peroxisome] → Na+ [cytosol] + L-pipecolate [cytosol]

118. Transprot of Taurolithocholate, Peroxisomal (C02592tx)
   taurolithocholate [cytosol] → taurolithocholate [peroxisome]

119. Transprot of Taurolithocholate, Peroxisomal (reversible) (C02592tx_REV)
   taurolithocholate [peroxisome] → taurolithocholate [cytosol]

120. (No1) (HMR_1629No1)
   25(R)THCA-CoA [cytosol] + 0.000614915 prot_Q9UNU6 [extracellular] → 25(R)THCA-CoA [peroxisome]
   Genes: CYP8B1

121. (reversible) (No1) (HMR_1629_REVNo1)
   25(R)THCA-CoA [peroxisome] + 0.000614915 prot_Q9UNU6 [extracellular] → 25(R)THCA-CoA [cytosol]
   Genes: CYP8B1

Genes: SLC27A5, SLC27A2, HIF1A, ABCD1, SLC16A1, SLC22A5, SLC25A17, SLC16A8, SLC16A6, SLC16A7, SLC16A3, SLC16A4, SLC16A5, SLC6A6, SLC36A1, SLC25A1, ABCD3, SLC25A20, CYP8B1, IDH3G, PDZD4, SLC6A8, PNCK, DUSP9, SSR4, SRPK3, BCAP31, PLXNB3, L1CAM, CROT